Nitrogen Metabolism in an organism or community that the file does not name
Subsystem of yl_perox_manipulated (erik40021/Modeling_iGEM), a genome-scale metabolic model of an organism or community that the file does not name. It holds 3 reactions.

- 2 H2O + Indole 3 acetonitrile -> Indole 3 acetate + Ammonium in the cytoplasm. nitrilase (EC 3.5.5.1), no gene assigned.
- ATP + Bicarbonate + Urea <-> H + Phosphate + ADP + Allophanate in the cytoplasm. urea carboxylase (EC 6.3.4.6), no gene assigned.
- H2O + 3 H + Allophanate -> 2 CO2 + 2 Ammonium in the cytoplasm. allophanate hydrolase (EC 3.5.1.54), no gene assigned.